One subsystem of AGORA2 Acinetobacter baumannii AB 2008 15 71, a genome-scale metabolic model of Acinetobacter baumannii AB 2008 15 71, version 2.01: 310 reactions (part 1 of 2).

1. 2-Hydroxyphenylacetate diffusion extracellular to periplasm
   2-Hydroxyphenylacetate [extracellular space] <=> 2-Hydroxyphenylacetate [periplasm]

2. 2-Hydroxyphenylacetate transport in via proton symport reversible, periplasmatic
   2-Hydroxyphenylacetate [periplasm] + H+ [periplasm] <=> 2-Hydroxyphenylacetate [cytosol] + H+ [cytosol]

3. 4-Aminobutanoate diffusion extracellular to periplasm
   4-Aminobutanoate [extracellular space] <=> 4-Aminobutanoate [periplasm]

4. Transport of 4-Aminobutyrate  via Proton Symport, Reversible, periplasmatic
   4-Aminobutanoate [periplasm] + H+ [periplasm] <=> 4-Aminobutanoate [cytosol] + H+ [cytosol]

5. 4-hydroxyphenylacetate diffusion extracellular to periplasm
   4-hydroxyphenylacetate [extracellular space] <=> 4-hydroxyphenylacetate [periplasm]

6. hydroxyphenylacetate transport in via proton symporter, periplasmatic
   4-hydroxyphenylacetate [periplasm] + H+ [periplasm] <=> 4-hydroxyphenylacetate [cytosol] + H+ [cytosol]

7. 7-Aminoclonazepam diffusion extracellular to periplasm
   7-Aminoclonazepam [extracellular space] <=> 7-Aminoclonazepam [periplasm]

8. 7-Aminoclonazepam transport, reversible, hypothetical reaction, periplasmatic
   7-Aminoclonazepam [periplasm] <=> 7-Aminoclonazepam [cytosol]

9. acetoacetate diffusion extracellular to periplasm
   Acetoacetate [extracellular space] <=> Acetoacetate [periplasm]

10. Acetoacetate Transport via Proton Symport, periplasmatic
   Acetoacetate [periplasm] + H+ [periplasm] <=> Acetoacetate [cytosol] + H+ [cytosol]

11. acetaldehyde diffusion extracellular to periplasm
   Acetaldehyde [extracellular space] <=> Acetaldehyde [periplasm]

12. Acetaldehyde Reversible Transport, periplasmatic
   Acetaldehyde [periplasm] <=> Acetaldehyde [cytosol]

13. N-acetyl-D-glucosamine diffusion extracellular to periplasm
   N-acetyl-D-glucosamine [extracellular space] <=> N-acetyl-D-glucosamine [periplasm]

14. N-Acetyl-D-glucosamine transport via PEP:Pyr PTS, periplasmatic
   N-acetyl-D-glucosamine [periplasm] + Phosphoenolpyruvate [cytosol] => N-acetyl-D-glucosamine 6-phosphate(2-) [cytosol] + Pyruvate [cytosol]

15. acetate diffusion extracellular to periplasm
   Acetate [extracellular space] <=> Acetate [periplasm]

16. acetate transporter, periplasmatic
   Acetate [periplasm] <=> Acetate [cytosol]

17. Adenine diffusion extracellular to periplasm
   Adenine [extracellular space] <=> Adenine [periplasm]

18. Adenosylcobalamin diffusion extracellular to periplasm
   Adenosylcobalamin [extracellular space] <=> Adenosylcobalamin [periplasm]

19. Adenosylcobalamin transport via ABC system, periplasmatic
   Adenosylcobalamin [periplasm] + ATP [cytosol] + H2O [cytosol] => Adenosylcobalamin [cytosol] + ADP [cytosol] + H+ [cytosol] + phosphate [cytosol]

20. 2-Oxoglutarate diffusion extracellular to periplasm
   2-Oxoglutarate [extracellular space] <=> 2-Oxoglutarate [periplasm]

21. 2-oxoglutarate reversible transport via symport, periplasmatic
   2-Oxoglutarate [periplasm] + H+ [periplasm] <=> 2-Oxoglutarate [cytosol] + H+ [cytosol]

22. L-alanyl-L-aspartate diffusion extracellular to periplasm
   L-alanyl-L-aspartate [extracellular space] <=> L-alanyl-L-aspartate [periplasm]

23. L-alanyl-L-aspartate transport via ABC system, periplasmatic
   L-alanyl-L-aspartate [periplasm] + ATP [cytosol] + H2O [cytosol] => ADP [cytosol] + L-alanyl-L-aspartate [cytosol] + H+ [cytosol] + phosphate [cytosol]

24. L-alanyl-L-glutamine diffusion extracellular to periplasm
   L-alanyl-L-glutamine [extracellular space] <=> L-alanyl-L-glutamine [periplasm]

25. L-alanyl-L-glutamine transport via ABC system, periplasmatic
   L-alanyl-L-glutamine [periplasm] + ATP [cytosol] + H2O [cytosol] => ADP [cytosol] + L-alanyl-L-glutamine [cytosol] + H+ [cytosol] + phosphate [cytosol]

26. L-alanyl-L-glutamate diffusion extracellular to periplasm
   L-alanyl-L-glutamate [extracellular space] <=> L-alanyl-L-glutamate [periplasm]

27. L-alanyl-L-glutamate transport via ABC system, periplasmatic
   L-alanyl-L-glutamate [periplasm] + ATP [cytosol] + H2O [cytosol] => ADP [cytosol] + L-alanyl-L-glutamate [cytosol] + H+ [cytosol] + phosphate [cytosol]

28. L-alanylglycine diffusion extracellular to periplasm
   L-alanylglycine [extracellular space] <=> L-alanylglycine [periplasm]

29. L-alanylglycine transport via ABC system, periplasmatic
   L-alanylglycine [periplasm] + ATP [cytosol] + H2O [cytosol] => ADP [cytosol] + L-alanylglycine [cytosol] + H+ [cytosol] + phosphate [cytosol]

30. L-alanyl-L-histidine diffusion extracellular to periplasm
   L-alanyl-L-histidine [extracellular space] <=> L-alanyl-L-histidine [periplasm]

31. L-alanyl-L-histidine transport via ABC system, periplasmatic
   L-alanyl-L-histidine [periplasm] + ATP [cytosol] + H2O [cytosol] => ADP [cytosol] + L-alanyl-L-histidine [cytosol] + H+ [cytosol] + phosphate [cytosol]

32. L-alanyl-L-leucine diffusion extracellular to periplasm
   L-alanyl-L-leucine [extracellular space] <=> L-alanyl-L-leucine [periplasm]

33. L-alanyl-L-leucine transport via ABC system, periplasmatic
   L-alanyl-L-leucine [periplasm] + ATP [cytosol] + H2O [cytosol] => ADP [cytosol] + L-alanyl-L-leucine [cytosol] + H+ [cytosol] + phosphate [cytosol]

34. L-alanyl-L-threonine diffusion extracellular to periplasm
   L-alanyl-L-threonine [extracellular space] <=> L-alanyl-L-threonine [periplasm]

35. L-alanyl-L-threonine transport via ABC system, periplasmatic
   L-alanyl-L-threonine [periplasm] + ATP [cytosol] + H2O [cytosol] => ADP [cytosol] + L-alanyl-L-threonine [cytosol] + H+ [cytosol] + phosphate [cytosol]

36. D-alanine diffusion extracellular to periplasm
   D-alanine [extracellular space] <=> D-alanine [periplasm]

37. D-Alanine Transport via Proton Symport, periplasmatic
   D-alanine [periplasm] + H+ [periplasm] <=> D-alanine [cytosol] + H+ [cytosol]

38. L-alanine diffusion extracellular to periplasm
   L-alanine [extracellular space] <=> L-alanine [periplasm]

39. Transport of Alanine via Pat4, periplasmatic
   L-alanine [periplasm] <=> L-alanine [cytosol]

40. L-alanine transport in via proton symport, periplasmatic
   L-alanine [periplasm] + H+ [periplasm] => L-alanine [cytosol] + H+ [cytosol]

41. Alanine-Sodium Symporter, periplasmatic
   L-alanine [periplasm] + Sodium [periplasm] => L-alanine [cytosol] + Sodium [cytosol]

42. Allantoin diffusion extracellular to periplasm
   Allantoin [extracellular space] <=> Allantoin [periplasm]

43. Allatoin transport in via proton symport, periplasmatic
   Allantoin [periplasm] + H+ [periplasm] <=> Allantoin [cytosol] + H+ [cytosol]

44. 7-Amino Nitrozepam diffusion extracellular to periplasm
   7-Amino Nitrozepam [extracellular space] <=> 7-Amino Nitrozepam [periplasm]

45. 7-Amino Nitrozepam transport, reversible, hypothetical reaction, periplasmatic
   7-Amino Nitrozepam [periplasm] <=> 7-Amino Nitrozepam [cytosol]

46. Arbutin diffusion extracellular to periplasm
   Arbutin [extracellular space] <=> Arbutin [periplasm]

47. arbutin transport via PEP:Pyr PTS, periplasmatic
   Arbutin [periplasm] + Phosphoenolpyruvate [cytosol] => Arbutin 6-phosphate [cytosol] + Pyruvate [cytosol]

48. L-arginine diffusion extracellular to periplasm
   L-arginine [extracellular space] <=> L-arginine [periplasm]

49. L arginine transport in via proton symport, periplasmatic
   L-arginine [periplasm] + H+ [periplasm] => L-arginine [cytosol] + H+ [cytosol]

50. Y+Lat2 Utilized Transport, periplasmatic
   L-arginine [periplasm] + Ornithine [cytosol] <=> L-arginine [cytosol] + Ornithine [periplasm]

51. ornithine transport via ABC system, periplasmatic, EC 3.6.3.21
   ATP [cytosol] + H2O [cytosol] + Ornithine [periplasm] => ADP [cytosol] + H+ [cytosol] + Ornithine [cytosol] + phosphate [cytosol]

52. Ornithine diffusion extracellular to periplasm
   Ornithine [extracellular space] <=> Ornithine [periplasm]

53. L-aspartate diffusion extracellular to periplasm
   L-aspartate [extracellular space] <=> L-aspartate [periplasm]

54. L-aspartate transport via ABC system, periplasmatic, EC 3.6.3.21
   L-aspartate [periplasm] + ATP [cytosol] + H2O [cytosol] => ADP [cytosol] + L-aspartate [cytosol] + H+ [cytosol] + phosphate [cytosol]

55. L-aspartate reversible transport via proton symport, periplasmatic
   L-aspartate [periplasm] + H+ [periplasm] <=> L-aspartate [cytosol] + H+ [cytosol]

56. Aspartate transport via proton symport (2 H) irreversible, periplasmatic
   L-aspartate [periplasm] + 2 H+ [periplasm] => L-aspartate [cytosol] + 2 H+ [cytosol]

57. (R)-3-hydroxybutyrate diffusion extracellular to periplasm
   (R)-3-hydroxybutyrate [extracellular space] <=> (R)-3-hydroxybutyrate [periplasm]

58. Transport of (R)-3-hydroxybutanoate [extraorganism-cytosol](passive), periplasmatic
   (R)-3-hydroxybutyrate [periplasm] <=> (R)-3-hydroxybutyrate [cytosol]

59. butanesulfonate diffusion extracellular to periplasm
   butanesulfonate [extracellular space] <=> butanesulfonate [periplasm]

60. butanesulfonate transport via ABC system, periplasmatic
   ATP [cytosol] + butanesulfonate [periplasm] + H2O [cytosol] => ADP [cytosol] + butanesulfonate [cytosol] + H+ [cytosol] + phosphate [cytosol]

61. butyrate diffusion extracellular to periplasm
   Butyrate [extracellular space] <=> Butyrate [periplasm]

62. Butyrate Transport via Proton Symport, Reversible, periplasmatic
   Butyrate [periplasm] + H+ [periplasm] <=> Butyrate [cytosol] + H+ [cytosol]

63. calcium(2+) diffusion extracellular to periplasm, EC 3.6.3.8
   calcium(2+) [extracellular space] <=> calcium(2+) [periplasm]

64. Calcium transport via proton antiport, irreversible, periplasmatic
   calcium(2+) [periplasm] + H+ [cytosol] => calcium(2+) [cytosol] + H+ [periplasm]

65. Cob(I)alamin diffusion extracellular to periplasm
   Cob(I)alamin [extracellular space] <=> Cob(I)alamin [periplasm]

66. Cob(1)alamin transport via ABC system, periplasmatic, EC 3.6.3.33
   ATP [cytosol] + Cob(I)alamin [periplasm] + H2O [cytosol] => ADP [cytosol] + Cob(I)alamin [cytosol] + H+ [cytosol] + phosphate [cytosol]

67. Cob(II)alamin diffusion extracellular to periplasm
   Cob(II)alamin [extracellular space] <=> Cob(II)alamin [periplasm]

68. Cob(II)alamin transport via ABC system, periplasmatic
   ATP [cytosol] + Cob(II)alamin [periplasm] + H2O [cytosol] => ADP [cytosol] + Cob(II)alamin [cytosol] + H+ [cytosol] + phosphate [cytosol]

69. cadmium transport out via ABC system, periplasmatic
   ATP [cytosol] + Cadmium [cytosol] + H2O [cytosol] => ADP [cytosol] + Cadmium [periplasm] + H+ [cytosol] + phosphate [cytosol]

70. cadmium transport out via antiport, reversible, periplasmatic
   Cadmium [cytosol] + H+ [periplasm] + potassium [periplasm] <=> Cadmium [periplasm] + H+ [cytosol] + potassium [cytosol]

71. Cadmium diffusion extracellular to periplasm
   Cadmium [extracellular space] <=> Cadmium [periplasm]

72. potassium transport via uniport reversible (facilitated diffusion), periplasmatic
   potassium [periplasm] <=> potassium [cytosol]

73. potassium proton antiporter irreversible, periplasmatic
   H+ [periplasm] + potassium [cytosol] => H+ [cytosol] + potassium [periplasm]

74. potassium diffusion extracellular to periplasm
   potassium [extracellular space] <=> potassium [periplasm]

75. ZN2t4, periplasmatic
   H+ [periplasm] + potassium [periplasm] + Zinc [cytosol] <=> H+ [cytosol] + potassium [cytosol] + Zinc [periplasm]

76. Zinc diffusion extracellular to periplasm
   Zinc [extracellular space] <=> Zinc [periplasm]

77. zinc transport via ABC system, periplasmatic, EC 3.6.3.5
   ATP [cytosol] + H2O [cytosol] + Zinc [periplasm] => ADP [cytosol] + H+ [cytosol] + phosphate [cytosol] + Zinc [cytosol]

78. L-cysteinylglycine diffusion extracellular to periplasm
   L-cysteinylglycine [extracellular space] <=> L-cysteinylglycine [periplasm]

79. L-cysteinylglycine transport via ABC system, periplasmatic
   ATP [cytosol] + L-cysteinylglycine [periplasm] + H2O [cytosol] => ADP [cytosol] + L-cysteinylglycine [cytosol] + H+ [cytosol] + phosphate [cytosol]

80. Chloramphenicol diffusion extracellular to periplasm
   Chloramphenicol [extracellular space] <=> Chloramphenicol [periplasm]

81. Chloramphenicol transport, reversible, hypothetical reaction, periplasmatic
   Chloramphenicol [periplasm] <=> Chloramphenicol [cytosol]

82. Choline diffusion extracellular to periplasm
   Choline [extracellular space] <=> Choline [periplasm]

83. choline transport via proton symport, reversible, periplasmatic
   Choline [periplasm] + H+ [periplasm] <=> Choline [cytosol] + H+ [cytosol]

84. Citrate diffusion extracellular to periplasm
   Citrate [extracellular space] <=> Citrate [periplasm]

85. iron (III) dicitrate transport via ABC system, periplasmatic
   ATP [cytosol] + 2 Citrate [periplasm] + Fe3+ [periplasm] + H2O [cytosol] => ADP [cytosol] + 2 Citrate [cytosol] + Fe3+ [cytosol] + H+ [cytosol] + phosphate [cytosol]

86. Chloride diffusion extracellular to periplasm
   Chloride [extracellular space] <=> Chloride [periplasm]

87. Major Facilitator(MFS) TCDB:2.A.1.14.6, periplasmatic
   Chloride [periplasm] <=> Chloride [cytosol]

88. carbon dioxide diffusion extracellular to periplasm
   CO2 [extracellular space] <=> CO2 [periplasm]

89. CO2 Transporter via Diffusion, periplasmatic
   CO2 [periplasm] <=> CO2 [cytosol]

90. Co2+ diffusion extracellular to periplasm
   Co2+ [extracellular space] <=> Co2+ [periplasm]

91. cobalt transport in/out via permease (no H+), periplasmatic
   Co2+ [cytosol] <=> Co2+ [periplasm]

92. cytosine diffusion extracellular to periplasm
   cytosine [extracellular space] <=> cytosine [periplasm]

93. cytosine transport in via proton symport, periplasmatic
   cytosine [periplasm] + H+ [periplasm] => cytosine [cytosol] + H+ [cytosol]

94. Cu2+ diffusion extracellular to periplasm
   Cu2+ [extracellular space] <=> Cu2+ [periplasm]

95. Copper transport via ABC system, periplasmatic
   ATP [cytosol] + Cu2+ [periplasm] + H2O [cytosol] => ADP [cytosol] + Cu2+ [cytosol] + H+ [cytosol] + phosphate [cytosol]

96. Copper export via ATPase, periplasmatic
   ATP [cytosol] + Cu2+ [cytosol] + H2O [cytosol] => ADP [cytosol] + Cu2+ [periplasm] + H+ [cytosol] + phosphate [cytosol]

97. Cyanate diffusion extracellular to periplasm
   Cyanate [extracellular space] <=> Cyanate [periplasm]

98. Cyanate transport via proton symport, periplasmatic
   Cyanate [periplasm] + H+ [periplasm] => Cyanate [cytosol] + H+ [cytosol]

99. Clonazepam diffusion extracellular to periplasm
   Clonazepam [extracellular space] <=> Clonazepam [periplasm]

100. Clonazepam transport, reversible, hypothetical reaction, periplasmatic
   Clonazepam [periplasm] <=> Clonazepam [cytosol]

101. ethanesulfonate diffusion extracellular to periplasm
   ethanesulfonate [extracellular space] <=> ethanesulfonate [periplasm]

102. ethanesulfonate transport via ABC system, periplasmatic
   ATP [cytosol] + ethanesulfonate [periplasm] + H2O [cytosol] => ADP [cytosol] + ethanesulfonate [cytosol] + H+ [cytosol] + phosphate [cytosol]

103. ethanol diffusion extracellular to periplasm
   Ethanol [extracellular space] <=> Ethanol [periplasm]

104. ethanol reversible transport via proton symport, periplasmatic
   Ethanol [periplasm] + H+ [periplasm] <=> Ethanol [cytosol] + H+ [cytosol]

105. Fe2+ diffusion extracellular to periplasm
   Fe2+ [extracellular space] <=> Fe2+ [periplasm]

106. iron (II) transport via ABC system, periplasmatic
   ATP [cytosol] + Fe2+ [periplasm] + H2O [cytosol] => ADP [cytosol] + Fe2+ [cytosol] + H+ [cytosol] + phosphate [cytosol]

107. Fe3+ diffusion extracellular to periplasm
   Fe3+ [extracellular space] <=> Fe3+ [periplasm]

108. iron (III) transport via ABC system, periplasmatic, EC 3.6.3.30
   ATP [cytosol] + Fe3+ [periplasm] + H2O [cytosol] => ADP [cytosol] + Fe3+ [cytosol] + H+ [cytosol] + phosphate [cytosol]

109. Ferrichrome diffusion extracellular to periplasm
   Ferrichrome [extracellular space] <=> Ferrichrome [periplasm]

110. Ferrichrome transport via ABC module, periplasmatic, EC 3.6.3.34
   ATP [cytosol] + Ferrichrome [periplasm] + H2O [cytosol] => ADP [cytosol] + Ferrichrome [cytosol] + H+ [cytosol] + phosphate [cytosol]

111. D-Fructose diffusion extracellular to periplasm
   D-Fructose [extracellular space] <=> D-Fructose [periplasm]

112. D-fructose transport via PEP:Pyr PTS, periplasmatic
   D-Fructose [periplasm] + Phosphoenolpyruvate [cytosol] => D-Fructose 1-phosphate [cytosol] + Pyruvate [cytosol]

113. Fumarate diffusion extracellular to periplasm
   Fumarate [extracellular space] <=> Fumarate [periplasm]

114. Fumarate transport via proton symport (2 H), periplasmatic
   Fumarate [periplasm] + 2 H+ [periplasm] => Fumarate [cytosol] + 2 H+ [cytosol]

115. Fumarate transport via diffusion, periplasmatic
   Fumarate [cytosol] <=> Fumarate [periplasm]

116. D-Galactonate diffusion extracellular to periplasm
   D-Galactonate [extracellular space] <=> D-Galactonate [periplasm]

117. D-galactonate transport via proton symport, reversible, periplasmatic
   D-Galactonate [periplasm] + H+ [periplasm] <=> D-Galactonate [cytosol] + H+ [cytosol]

118. D-Galactarate diffusion extracellular to periplasm
   D-Galactarate [extracellular space] <=> D-Galactarate [periplasm]

119. galactarate transport in via proton symport, periplasmatic
   D-Galactarate [periplasm] + H+ [periplasm] <=> D-Galactarate [cytosol] + H+ [cytosol]

120. galactitol diffusion extracellular to periplasm
   galactitol [extracellular space] <=> galactitol [periplasm]

121. Galactitol transport via PEP:Pyr PTS, periplasmatic
   galactitol [periplasm] + Phosphoenolpyruvate [cytosol] => Galactitol 1-phosphate [cytosol] + Pyruvate [cytosol]

122. D-Glucosamine diffusion extracellular to periplasm
   D-Glucosamine [extracellular space] <=> D-Glucosamine [periplasm]

123. D-glucosamine transport via PEP:Pyr PTS, periplasmatic
   D-Glucosamine [periplasm] + Phosphoenolpyruvate [cytosol] => D-Glucosamine 6-phosphate [cytosol] + Pyruvate [cytosol]

124. glycolaldehyde diffusion extracellular to periplasm
   glycolaldehyde [extracellular space] <=> glycolaldehyde [periplasm]

125. Glycoaldehydye reversible transport, periplasmatic
   glycolaldehyde [periplasm] <=> glycolaldehyde [cytosol]

126. D-gluconate diffusion extracellular to periplasm
   D-gluconate [extracellular space] <=> D-gluconate [periplasm]

127. D-glucarate(2-) diffusion extracellular to periplasm
   D-glucarate(2-) [extracellular space] <=> D-glucarate(2-) [periplasm]

128. glucarate transport in via proton symport, periplasmatic
   D-glucarate(2-) [periplasm] + H+ [periplasm] <=> D-glucarate(2-) [cytosol] + H+ [cytosol]

129. D-glucose diffusion extracellular to periplasm
   D-glucose [extracellular space] <=> D-glucose [periplasm]

130. D-glucose transport via PEP:Pyr PTS, periplasmatic
   D-glucose [periplasm] + Phosphoenolpyruvate [cytosol] => D-Glucose 6-phosphate [cytosol] + Pyruvate [cytosol]

131. L-glutamate diffusion extracellular to periplasm
   L-glutamate [extracellular space] <=> L-glutamate [periplasm]

132. L-glutamate transport via ABC system, periplasmatic, EC 3.6.3.21
   ATP [cytosol] + L-glutamate [periplasm] + H2O [cytosol] => ADP [cytosol] + L-glutamate [cytosol] + H+ [cytosol] + phosphate [cytosol]

133. L-glutamate transport via proton symport, reversible, periplasmatic
   L-glutamate [periplasm] + H+ [periplasm] <=> L-glutamate [cytosol] + H+ [cytosol]

134. Na+/glutamate symport (reversible), periplasmatic
   L-glutamate [periplasm] + Sodium [periplasm] <=> L-glutamate [cytosol] + Sodium [cytosol]

135. Glycyl-L-asparagine diffusion extracellular to periplasm
   Glycyl-L-asparagine [extracellular space] <=> Glycyl-L-asparagine [periplasm]

136. Glycyl-L-asparagine transport via ABC system, periplasmatic
   ATP [cytosol] + Glycyl-L-asparagine [periplasm] + H2O [cytosol] => ADP [cytosol] + Glycyl-L-asparagine [cytosol] + H+ [cytosol] + phosphate [cytosol]

137. Glycyl-L-aspartate diffusion extracellular to periplasm
   Glycyl-L-aspartate [extracellular space] <=> Glycyl-L-aspartate [periplasm]

138. Glycyl-L-aspartate transport via ABC system, periplasmatic
   ATP [cytosol] + Glycyl-L-aspartate [periplasm] + H2O [cytosol] => ADP [cytosol] + Glycyl-L-aspartate [cytosol] + H+ [cytosol] + phosphate [cytosol]

139. glycine betaine diffusion extracellular to periplasm
   glycine betaine [extracellular space] <=> glycine betaine [periplasm]

140. Glycine betaine transport via ABC system, periplasmatic
   ATP [cytosol] + glycine betaine [periplasm] + H2O [cytosol] => ADP [cytosol] + glycine betaine [cytosol] + H+ [cytosol] + phosphate [cytosol]

141. Glycine betaine transport via proton symport, reversible, periplasmatic
   glycine betaine [periplasm] + H+ [periplasm] <=> glycine betaine [cytosol] + H+ [cytosol]

142. Gly-Cys diffusion extracellular to periplasm
   Gly-Cys [extracellular space] <=> Gly-Cys [periplasm]

143. Gly-Cys ABC transporter, periplasmatic
   ATP [cytosol] + Gly-Cys [periplasm] + H2O [cytosol] => ADP [cytosol] + Gly-Cys [cytosol] + H+ [cytosol] + phosphate [cytosol]

144. Glycyl-L-glutamine diffusion extracellular to periplasm
   Glycyl-L-glutamine [extracellular space] <=> Glycyl-L-glutamine [periplasm]

145. Glycyl-L-glutamine transport via ABC system, periplasmatic
   ATP [cytosol] + Glycyl-L-glutamine [periplasm] + H2O [cytosol] => ADP [cytosol] + Glycyl-L-glutamine [cytosol] + H+ [cytosol] + phosphate [cytosol]

146. Glycyl-L-glutamate diffusion extracellular to periplasm
   Glycyl-L-glutamate [extracellular space] <=> Glycyl-L-glutamate [periplasm]

147. Glycyl-L-glutamate transport via ABC system, periplasmatic
   ATP [cytosol] + Glycyl-L-glutamate [periplasm] + H2O [cytosol] => ADP [cytosol] + Glycyl-L-glutamate [cytosol] + H+ [cytosol] + phosphate [cytosol]

148. Glycylleucine diffusion extracellular to periplasm
   Glycylleucine [extracellular space] <=> Glycylleucine [periplasm]

149. Transport of Glycylleucine by the Apical Pept1 Amino Acid Transporters, periplasmatic
   Glycylleucine [periplasm] + H+ [periplasm] => Glycylleucine [cytosol] + H+ [cytosol]

150. Glycyl-L-methionine diffusion extracellular to periplasm
   Glycyl-L-methionine [extracellular space] <=> Glycyl-L-methionine [periplasm]

151. Glycyl-L-methionine transport via ABC system, periplasmatic
   ATP [cytosol] + Glycyl-L-methionine [periplasm] + H2O [cytosol] => ADP [cytosol] + Glycyl-L-methionine [cytosol] + H+ [cytosol] + phosphate [cytosol]

152. Glycylphenylalanine diffusion extracellular to periplasm
   Glycylphenylalanine [extracellular space] <=> Glycylphenylalanine [periplasm]

Subsystem: Transport, periplasmatic